# De Novo Triacylglycerol Biosynthesis TG(18:3(6Z,9Z,12Z)/18:3(9Z,12Z,15Z)/20:4(5Z,8Z,11Z,14Z)) (SMP0075638, PW076654)

Organism: Bos taurus
Category: Metabolite Pathway / Metabolic
Propagated by homology from SMP0024656

## Description
A triglyceride (TG, triacylglycerol, TAG, or triacylglyceride) is an ester derived from glycerol and three fatty acids. Triglycerides are the main constituents of body fat in humans and other animals, as well as vegetable fat. They are also present in the blood to enable the bidirectional transference of adipose fat and blood glucose from the liver, and are a major component of human skin oils (Wikipedia). De novo biosynthesis of triglycerides is also known as the phosphatidic acid pathway, and it is mainly associated with the liver and adipose tissue. All membrane-localized enzymes are coloured dark green in the image. First, dihydroxyacetone phosphate (or glycerone phosphate) from glycolysis is used by the cytosolic enzyme glycerol-3-phosphate dehydrogenase [NAD(+)] to synthesize sn-glycerol 3-phosphate. Second, the mitochondrial outer membrane enzyme glycerol-3-phosphate acyltransferase esterifies an acyl-group to the sn-1 position of sn-glycerol 3-phosphate to form 1-acyl-sn-glycerol 3-phosphate (lysophosphatidic acid or LPA). The next three steps are localized to the endoplasmic reticulum membrane. The enzyme 1-acyl-sn-glycerol-3-phosphate acyltransferase converts LPA into phosphatidic acid (1,2-diacyl-sn-glycerol 3-phosphate) by esterifying an acyl-group to the sn-2 position of the glycerol backbone. Next, magnesium-dependent phosphatidate phosphatase catalyzes the conversion of phosphatidic acid into diacylglycerol. Last, the enzyme diacylglycerol O-acyltransferase synthesizes triacylglycerol from diacylglycerol and a fatty acyl-CoA.

## Reactions
1. NADH + Dihydroxyacetone phosphate + Hydrogen Ion => NAD + Glycerol 3-phosphate; catalyst: Glycerol-3-phosphate dehydrogenase [NAD(+)], cytoplasmic (GPD1)
2. gamma-Linolenoyl-CoA + Glycerol 3-phosphate => Coenzyme A + LPA(18:3(6Z,9Z,12Z)/0:0); catalyst: Dihydroxyacetone phosphate acyltransferase (GNPAT)
3. Transport: LPA(18:3(6Z,9Z,12Z)/0:0) [Mitochondrial Outer Membrane] => LPA(18:3(6Z,9Z,12Z)/0:0) [Endoplasmic Reticulum Membrane]
4. alpha-Linolenoyl-CoA + LPA(18:3(6Z,9Z,12Z)/0:0) => Coenzyme A + PA(18:3(6Z,9Z,12Z)/18:3(9Z,12Z,15Z)); catalyst: 1-acyl-sn-glycerol-3-phosphate acyltransferase alpha (AGPAT1)
5. Water + PA(18:3(6Z,9Z,12Z)/18:3(9Z,12Z,15Z)) => DG(18:3(6Z,9Z,12Z)/18:3(9Z,12Z,15Z)/0:0) + Phosphate; catalyst: Lipin 1 (LPIN1)
6. Arachidonyl-CoA + DG(18:3(6Z,9Z,12Z)/18:3(9Z,12Z,15Z)/0:0) => Coenzyme A + TG(18:3(6Z,9Z,12Z)/18:3(9Z,12Z,15Z)/20:4(5Z,8Z,11Z,14Z)); catalyst: Diacylglycerol O-acyltransferase 1 (DGAT1)

## Linked pathways
Glycolysis via Dihydroxyacetone phosphate

## Proteins
Glycerol-3-phosphate dehydrogenase [NAD(+)], cytoplasmic (GPD1, Q5EA88); Dihydroxyacetone phosphate acyltransferase (GNPAT, A4IF87); Lipin 1 (LPIN1, E1BPE8); Diacylglycerol O-acyltransferase 1 (DGAT1, Q8MK44); 1-acyl-sn-glycerol-3-phosphate acyltransferase alpha (AGPAT1, Q95JH2)

## Metabolites
Arachidonyl-CoA; Coenzyme A; DG(18:3(6Z,9Z,12Z)/18:3(9Z,12Z,15Z)/0:0); Dihydroxyacetone phosphate; Glycerol 3-phosphate; Hydrogen Ion; LPA(18:3(6Z,9Z,12Z)/0:0); NAD; NADH; PA(18:3(6Z,9Z,12Z)/18:3(9Z,12Z,15Z)); Phosphate; TG(18:3(6Z,9Z,12Z)/18:3(9Z,12Z,15Z)/20:4(5Z,8Z,11Z,14Z)); Water; alpha-Linolenoyl-CoA; gamma-Linolenoyl-CoA

## References
PMID 8944226, PMID 16305752, PMID 11860120, PMID 19393038, PMID 11827942, PMID 12077321